One subsystem of Lactobacillus delbrueckii subsp. lactis (Tjmoutinho/Lactobacillus), a genome-scale metabolic model of Lactobacillus delbrueckii subsp. lactis: 13 reactions and 16 genes.
The model file names no subsystems; reactions are grouped by the subsystem or pathway that their identifiers have in BiGG, VMH, KEGG or MetaCyc, so a group may be only a fragment of its pathway.

reaction | equation | compartment | EC | gene rule | PMID
UDPglucose 4-epimerase | UDP-glucose <=> UDP-galactose | cytosol | 5.1.3.2 | 29397_._19_._peg_._1788 | -
UDP-D-galactopyranose furanomutase | UDP-galactose <=> UDP-D-galacto-1,4-furanose | cytosol | 5.4.99.9 | 29397_._19_._peg_._1931 | -
UTP:alpha-D-galactose-1-phosphate uridylyltransferase | UTP + D-Galactose 1-phosphate <=> PPi + UDP-galactose | cytosol | 2.7.7.10 | 29397_._19_._peg_._1754 | -
sucrose glucohydrolase | H2O + Sucrose => D-Glucose + D-Fructose | cytosol | 3.2.1.10, 3.2.1.20, 3.2.1.48 | 29397_._19_._peg_._200 | -
Lactose 6-phosphate 6-phosphogalactohydrolase | H2O + Lactose-6-phosphate => beta-D-Glucose + 6-Phospho-D-galactose | cytosol | 3.2.1.85 | 29397_._19_._peg_._1747 | -
D-Galactose 6-phosphate ketol-isomerase | 6-Phospho-D-galactose <=> D-Tagatose 6-phosphate | cytosol | 5.3.1.26 | 29397_._19_._peg_._1737 or 29397_._19_._peg_._1736 | -
UTP:D-Tagatose 6-phosphate 1-phosphotransferase | UTP + D-Tagatose 6-phosphate <=> UDP + H+ + D-Tagatose 1,6-biphosphate | cytosol | 2.7.1.11 | 29397_._19_._peg_._153 or 29397_._19_._peg_._154 | -
CTP:D-Tagatose 6-phosphate 1-phosphotransferase | CTP + D-Tagatose 6-phosphate <=> H+ + CDP + D-Tagatose 1,6-biphosphate | cytosol | 2.7.1.11 | 29397_._19_._peg_._153 or 29397_._19_._peg_._154 | -
ATP:D-tagatose-6-phosphate 1-phosphotransferase | ATP + D-Tagatose 6-phosphate <=> ADP + H+ + D-Tagatose 1,6-biphosphate | cytosol | 2.7.1.11, 2.7.1.144, 2.7.1.56 | (29397_._19_._peg_._1740 and 29397_._19_._peg_._2017) or (29397_._19_._peg_._1765 or 29397_._19_._peg_._861) or (29397_._19_._peg_._153 or 29397_._19_._peg_._154) or 29397_._19_._peg_._1753 | -
ITP:D-Tagatose 6-phosphate 1-phosphotransferase | ITP + D-Tagatose 6-phosphate <=> H+ + IDP + D-Tagatose 1,6-biphosphate | cytosol | 2.7.1.11 | 29397_._19_._peg_._153 or 29397_._19_._peg_._154 | -
D-tagatose 1,6-bisphosphate D-glyceraldehyde-3-phosphate-lyase (glycerone-phosphate-forming) | D-Tagatose 1,6-biphosphate <=> Glycerone-phosphate + Glyceraldehyde3-phosphate | cytosol | 4.1.2.40 | 29397_._19_._peg_._1741 | -
2-dehydro-3-deoxy-D-galactonate-6-phosphate D-glyceraldehyde-3-phosphate-lyase (pyruvate-forming) | 2-Dehydro-3-deoxy-D-galactonate 6-phosphate <=> Pyruvate + Glyceraldehyde3-phosphate | cytosol | 4.1.2.21, 4.1.2.55 | 29397_._19_._peg_._989 | -
ATP:D-galactose 1-phosphotransferase | ATP + Galactose <=> ADP + H+ + D-Galactose 1-phosphate | cytosol | 2.7.1.6 | 29397_._19_._peg_._1753 | -

Genes: 29397_._19_._peg_._153, 29397_._19_._peg_._154, 29397_._19_._peg_._1740, 29397_._19_._peg_._2017, 29397_._19_._peg_._1765, 29397_._19_._peg_._861, 29397_._19_._peg_._1753, 29397_._19_._peg_._1788, 29397_._19_._peg_._1741, 29397_._19_._peg_._200, 29397_._19_._peg_._1931, 29397_._19_._peg_._1737, 29397_._19_._peg_._1736, 29397_._19_._peg_._1754, 29397_._19_._peg_._1747, 29397_._19_._peg_._989

Subsystem: Galactose metabolism